A KEGG organism pathway
Organism: Chlamydia trachomatis RC-F(s)/342 (Prokaryotes > Bacteria > Chlamydiota > Chlamydia)
The steps and any description are KEGG's general ones. This genome's genes are matched to them by orthology.

## Reactions
Glycine => L-Serine. 5,10-Methylenetetrahydrofolate + Glycine + H2O <=> Tetrahydrofolate + L-Serine (R00945, EC 2.1.2.1). Catalysed by glycine hydroxymethyltransferase: CTRC342_02285.
2-Phospho-D-glycerate <=> Phosphoenolpyruvate. 2-Phospho-D-glycerate <=> Phosphoenolpyruvate + H2O (R00658, EC 4.2.1.11). Catalysed by enolase 1/2/3: eno (CTRC342_03135).
Oxaloacetate => (S)-Malate. (S)-Malate + NAD+ <=> Oxaloacetate + NADH + H+ (R00342, EC 1.1.1.37). Catalysed by malate dehydrogenase: CTRC342_01995.
(2R)-3-Sulfolactate => 3-Sulfopyruvate. (2R)-3-Sulfolactate + NAD+ <=> 3-Sulfopyruvate + NADH + H+ (R07136, EC 1.1.1.37). Catalysed by malate dehydrogenase: CTRC342_01995.
Glycerone phosphate <=> D-Fructose 1,6-bisphosphate. D-Fructose 1,6-bisphosphate <=> Glycerone phosphate + D-Glyceraldehyde 3-phosphate (R01068, EC 4.1.2.13). Catalysed by fructose-bisphosphate aldolase, class I: CTRC342_01140.
D-Fructose 6-phosphate => D-Fructose 1,6-bisphosphate. ATP + D-Fructose 6-phosphate <=> ADP + D-Fructose 1,6-bisphosphate (R00756, EC 2.7.1.11). Catalysed by 6-phosphofructokinase 1: CTRC342_01090.
L-Serine => 5,10-Methylenetetrahydromethanopterin. L-Serine + 5,6,7,8-Tetrahydromethanopterin <=> 5,10-Methylenetetrahydromethanopterin + Glycine + H2O (R09099, EC 2.1.2.1). Catalysed by glycine hydroxymethyltransferase: CTRC342_02285.
2-Phospho-D-glycerate <=> 3-Phospho-D-glycerate (R01518, EC 5.4.2.11). Catalysed by 2,3-bisphosphoglycerate-dependent phosphoglycerate mutase: CTRC342_03885.

## Compounds on the reference map, across all species
CO2; Pyruvate; Acetyl-CoA; Acetate; Oxaloacetate; Glycine; Glyoxylate; Formate; L-Serine; Formaldehyde; Phosphoenolpyruvate; L-Tyrosine; D-Fructose 6-phosphate; Tetrahydrofolate; Glycerone phosphate; D-Glyceraldehyde 3-phosphate; Methanol; 5,10-Methylenetetrahydrofolate; (S)-Malate; Hydroxypyruvate; Glycerone; 3-Phospho-D-glycerate; D-Ribulose 5-phosphate; Methylamine; Acetyl phosphate; D-Xylulose 5-phosphate; CO; D-Glycerate; 2-Oxoadipate; D-Fructose 1,6-bisphosphate; Tyramine; Dimethylamine; Trimethylamine; Sulfoacetaldehyde; 2-Phospho-D-glycerate; Methanofuran; Coenzyme F420; Formylmethanofuran; O-Phospho-L-serine; S-Formylglutathione; N-Methyl-L-glutamate; Reduced coenzyme F420; Trimethylamine N-oxide; 5,6,7,8-Tetrahydromethanopterin; 5-Formyl-5,6,7,8-tetrahydromethanopterin; Methane; 3-Phosphonooxypyruvate; Coenzyme M; 2-(Methylthio)ethanesulfonate; 5,10-Methenyltetrahydromethanopterin; L-Malyl-CoA; 5,10-Methylenetetrahydromethanopterin; 5-Methyl-5,6,7,8-tetrahydromethanopterin; Coenzyme B; 5-Amino-6-(1-D-ribitylamino)uracil; Coenzyme M 7-mercaptoheptanoylthreonine-phosphate heterodisulfide; 3-Sulfopyruvate; D-arabino-Hex-3-ulose 6-phosphate; (2R)-O-Phospho-3-sulfolactate; (2R)-3-Sulfolactate; S-(Hydroxymethyl)glutathione; (R)-(Homo)2-citrate; 2-Oxopimelate; 2-Oxosuberate; 7-Oxoheptanoic acid; 7-Mercaptoheptanoic acid; 7-Mercaptoheptanoylthreonine; (-)-threo-Iso(homo)2-citrate; (R)-(Homo)3-citrate; (-)-threo-Iso(homo)3-citrate; 5-Methyl-H4SPT; Tetrahydrosarcinapterin; Coenzyme F420-3; Coenzyme F420-1; Coenzyme F420-0; 7,8-Didemethyl-8-hydroxy-5-deazariboflavin; (2S)-Lactyl-2-diphospho-5'-guanosine; (2S)-2-Phospholactate; cis-(Homo)2-aconitate; cis-(Homo)3-aconitate; gamma-Glutamyltyramine; (5-Formylfuran-3-yl)methyl phosphate; [5-(Aminomethyl)furan-3-yl]methyl phosphate; [5-(Aminomethyl)furan-3-yl]methyl diphosphate; (4-{4-[2-(gamma-L-Glutamylamino)ethyl]phenoxymethyl}furan-2-yl)methanamine; 5-Amino-5-(4-hydroxybenzyl)-6-(D-ribitylimino)-5,6-dihydrouracil; Dehydro coenzyme F420-0; Enolpyruvoyl-2-diphospho-5'-guanosine

The pathway described above: Methane metabolism - Chlamydia trachomatis RC-F(s)/342
KEGG pathway ctfs00680
Class: Metabolism > Energy metabolism

Methane is metabolized principally by methanotrophs and methanogens in the global carbon cycle. Methanotrophs consume methane as the only source of carbon, while methanogens produce methane as a metabolic byproduct. Methylotrophs, which are microorganisms that can obtain energy for growth by oxidizing one-carbon compounds, such as methanol and methane, are situated between methanotrophs and methanogens. Methanogens can obtain energy for growth by converting a limited number of substrates to methane under anaerobic conditions. Three types of methanogenic pathways are known: CO2 to methane, methanol to methane, and acetate to methane. Methanogens use 2-mercaptoethanesulfonate (CoM; coenzyme M) as the terminal methyl carrier in methanogenesis and have four enzymes for CoM biosynthesis. Coenzyme B-Coenzyme M heterodisulfide reductase (Hdr), requiring for the final reaction steps of methanogenic pathway, is divided into two types: cytoplasmic HdrABC in most methanogens and membrane-bound HdrED in Methanosarcina species. In methanotrophs and methyltrophs methane is oxidized to form formaldehyde, which is at the diverging point for further oxidation to CO2 for energy source and assimilation for biosynthesis. There are three pathways that convert formaldehyde to C2 or C3 compounds: serine pathway, ribulose monophosphate pathway, and xylulose monophosphate pathway. The first two pathways are found in prokaryotes and the third is found in yeast. As a special case of methylotrophs, various amines can be used as carbon sources in trimethylamine metabolism.

## Related pathways
Glycolysis / Gluconeogenesis; Pentose phosphate pathway; Glycine, serine and threonine metabolism; Lysine biosynthesis; Glyoxylate and dicarboxylate metabolism; Other carbon fixation pathways; Riboflavin metabolism; Folate biosynthesis; Sulfur metabolism
